One subsystem of AGORA2 Helicobacter pylori GAM118Bi, a genome-scale metabolic model of Helicobacter pylori GAM118Bi, version 2.01: 6 reactions and 6 genes.
Reactions are grouped by the subsystem they have in other AGORA2 strains.

- ADP [cytoplasm] + 4 H+ [periplasm] + phosphate [cytoplasm] -> ATP [cytoplasm] + H2O [cytoplasm] + 3 H+ [cytoplasm]. ATP synthase (four protons for one ATP), periplasmatic, no gene assigned.
- 2 Ferrocytochrome C + 2 H+ + 0.5 O2 -> 2 Ferricytochrome c + H2O in the cytoplasm. cytochrome-c oxidase (2 protons) (EC 1.9.3.1), encoded by HMPREF1399_RS02755 or HMPREF1399_RS02750 or HMPREF1399_RS02745 or HMPREF1399_RS02740.
- 4 H+ [cytoplasm] + Menaquinol 8 [cytoplasm] + 0.5 O2 [cytoplasm] -> H2O [cytoplasm] + 4 H+ [periplasm] + Menaquinone 8 [cytoplasm]. Cytochrome oxidase, proton pump (Menaquinol), periplasmatic, no gene assigned.
- 2 Fe2+ + H+ + NAD+ <-> 2 Fe3+ + NADH in the cytoplasm. Fe2 NAD oxidoreductase, encoded by HMPREF1399_RS09685.
- H+ + NADH + Riboflavin -> NAD+ + Reduced riboflavin in the cytoplasm. flavin reductase (NAD) (EC 1.5.1.36, 1.5.1.41), encoded by HMPREF1399_RS06690.
- 4.5 H+ [cytoplasm] + NADH [cytoplasm] + Ubiquinone-8 [cytoplasm] -> 3.5 H+ [periplasm] + NAD+ [cytoplasm] + Ubiquinol-8 [cytoplasm]. NADH dehydrogenase (ubiquinone-8 & 3.5 protons), periplasmatic, no gene assigned.

Genes: HMPREF1399_RS02755, HMPREF1399_RS02750, HMPREF1399_RS02745, HMPREF1399_RS02740, HMPREF1399_RS09685, HMPREF1399_RS06690

Subsystem: Respiration